Path2Models BMID000000140332: Fatty acid degradation
Organism: Rhodopseudomonas palustris (strain BisB5)
36 reactions and 71 genes.
The model assigns no subsystems; reactions are grouped by the KEGG pathway of their KEGG reaction, so a group may be only a fragment of its pathway. Arrows are two-way because the pipeline did not curate directions.

- H2O + crotonoyl-CoA(4-) <-> (S)-3-hydroxybutanoyl-CoA(4-) in the intracellular. (S)-3-Hydroxybutanoyl-CoA hydro-lyase (EC 4.2.1.-, 4.2.1.116, 4.2.1.17, 4.2.1.55), encoded by RPD_0151 or RPD_0354 or RPD_0807 or RPD_1545 or RPD_1908 or RPD_3300 or RPD_4005 or MetaCyc_GHDC_45_MONOMER or MetaCyc_GHDC_277_MONOMER or MetaCyc_GHDC_365_MONOMER or MetaCyc_GHDC_1154_MONOMER or MetaCyc_GHDC_1571_MONOMER or MetaCyc_GHDC_1860_MONOMER or MetaCyc_GHDC_1936_MONOMER or MetaCyc_GHDC_2749_MONOMER or MetaCyc_GHDC_3662_MONOMER or MetaCyc_GHDC_3668_MONOMER or MetaCyc_GHDC_3871_MONOMER or MetaCyc_GHDC_3979_MONOMER or MetaCyc_GHDC_4369_MONOMER.
- H(+) + NADH(2-) + acetoacetyl-CoA(4-) <-> (S)-3-hydroxybutanoyl-CoA(4-) + NAD(+) in the intracellular. (S)-3-Hydroxybutanoyl-CoA:NAD+ oxidoreductase (EC 1.1.1.157, 1.1.1.211, 1.1.1.35), encoded by RPD_0807 or RPD_3553 or RPD_0932.
- (R)-3-hydroxybutanoyl-CoA(4-) <-> (S)-3-hydroxybutanoyl-CoA(4-) in the intracellular. (S)-3-Hydroxybutanoyl-CoA 3-epimerase (EC 5.1.2.3), encoded by RPD_0807.
- H(+) + NADH(2-) + 3-oxohexanoyl-CoA <-> (S)-3-hydroxyhexanoyl-CoA + NAD(+) in the intracellular. (S)-hydroxyhexanoyl-CoA:NAD+ oxidoreductase (EC 1.1.1.211, 1.1.1.35), encoded by RPD_0807 or RPD_3553.
- H2O + trans-hex-2-enoyl-CoA <-> (S)-3-hydroxyhexanoyl-CoA in the intracellular. (S)-Hydroxyhexanoyl-CoA hydro-lyase (EC 4.2.1.-, 4.2.1.17, 4.2.1.74), encoded by RPD_0151 or RPD_0354 or RPD_0807 or RPD_1545 or RPD_1908 or RPD_3300 or RPD_4005.
- H(+) + NADH(2-) + 3-oxooctanoyl-CoA <-> (S)-3-hydroxyoctanoyl-CoA + NAD(+) in the intracellular. (S)-hydroxyoctanoyl-CoA:NAD+ oxidoreductase (EC 1.1.1.211, 1.1.1.35), encoded by RPD_0807 or RPD_3553.
- H2O + trans-oct-2-enoyl-CoA <-> (S)-3-hydroxyoctanoyl-CoA in the intracellular. (S)-Hydroxyoctanoyl-CoA hydro-lyase (EC 4.2.1.17, 4.2.1.74), encoded by RPD_0151 or RPD_0354 or RPD_0807 or RPD_1545 or RPD_1908 or RPD_3300 or RPD_4005.
- H(+) + NADH(2-) + 3-oxodecanoyl-CoA <-> (S)-3-hydroxydecanoyl-CoA + NAD(+) in the intracellular. (S)-hydroxydecanoyl-CoA:NAD+ oxidoreductase (EC 1.1.1.211, 1.1.1.35), encoded by RPD_0807 or RPD_3553.
- H2O + trans-dec-2-enoyl-CoA <-> (S)-3-hydroxydecanoyl-CoA in the intracellular. (S)-Hydroxydecanoyl-CoA hydro-lyase (EC 4.2.1.17, 4.2.1.74), encoded by RPD_0151 or RPD_0354 or RPD_0807 or RPD_1545 or RPD_1908 or RPD_3300 or RPD_4005 or MetaCyc_GHDC_45_MONOMER or MetaCyc_GHDC_277_MONOMER or MetaCyc_GHDC_365_MONOMER or MetaCyc_GHDC_1154_MONOMER or MetaCyc_GHDC_1571_MONOMER or MetaCyc_GHDC_1860_MONOMER or MetaCyc_GHDC_1936_MONOMER or MetaCyc_GHDC_2749_MONOMER or MetaCyc_GHDC_3662_MONOMER or MetaCyc_GHDC_3668_MONOMER or MetaCyc_GHDC_3871_MONOMER or MetaCyc_GHDC_3979_MONOMER or MetaCyc_GHDC_4369_MONOMER.
- H(+) + NADH(2-) + 3-oxolauroyl-CoA <-> (S)-3-hydroxylauroyl-CoA + NAD(+) in the intracellular. (S)-3-hydroxydodecanoyl-CoA:NAD+ oxidoreductase (EC 1.1.1.211, 1.1.1.35), encoded by RPD_0807 or RPD_3553.
- H2O + trans-dodec-2-enoyl-CoA(4-) <-> (S)-3-hydroxylauroyl-CoA in the intracellular. (S)-3-Hydroxydodecanoyl-CoA hydro-lyase (EC 4.2.1.17, 4.2.1.74), encoded by RPD_0151 or RPD_0354 or RPD_0807 or RPD_1545 or RPD_1908 or RPD_3300 or RPD_4005.
- H(+) + NADH(2-) + aldehyde <-> NAD(+) + a primary alcohol in the intracellular. primary_alcohol:NAD+ oxidoreductase (EC 1.1.1.1, 1.1.1.71), encoded by RPD_1250 or RPD_2034 or RPD_2086 or RPD_2972 or RPD_3495 or MetaCyc_GHDC_269_MONOMER or MetaCyc_GHDC_726_MONOMER or MetaCyc_GHDC_1252_MONOMER or MetaCyc_GHDC_1273_MONOMER or MetaCyc_GHDC_1565_MONOMER or MetaCyc_GHDC_2048_MONOMER or MetaCyc_GHDC_2062_MONOMER or MetaCyc_GHDC_2114_MONOMER or MetaCyc_GHDC_2279_MONOMER or MetaCyc_GHDC_2296_MONOMER or MetaCyc_GHDC_2675_MONOMER or MetaCyc_GHDC_4416_MONOMER.
- H(+) + NADH(2-) + 3-oxotetradecanoyl-CoA <-> (S)-3-hydroxytetradecanoyl-CoA + NAD(+) in the intracellular. (S)-3-Hydroxytetradecanoyl-CoA:NAD+ oxidoreductase (EC 1.1.1.211, 1.1.1.35), encoded by RPD_0807 or RPD_3553.
- H2O + trans-tetradec-2-enoyl-CoA <-> (S)-3-hydroxytetradecanoyl-CoA in the intracellular. (S)-3-Hydroxytetradecanoyl-CoA hydro-lyase (EC 4.2.1.17, 4.2.1.74), encoded by RPD_0151 or RPD_0354 or RPD_0807 or RPD_1545 or RPD_1908 or RPD_3300 or RPD_4005.
- H2O + aldehyde + NAD(+) <-> 2 H(+) + NADH(2-) + fatty acid anion in the intracellular. Aldehyde:NAD+ oxidoreductase (EC 1.2.1.3, 1.2.1.5), encoded by RPD_2215 or MetaCyc_GHDC_1528_MONOMER or MetaCyc_GHDC_1860_MONOMER or MetaCyc_GHDC_2246_MONOMER.
- 2-hydroxy fatty acid + H2O + an oxidized flavoprotein <-> a reduced flavoprotein + dioxygen + fatty acid anion in the intracellular. Fatty acid,reduced-flaboprotein:oxygen oxidoreductase (RH-hydroxylating or -epoxidizing) (EC 1.14.14.1), encoded by RPD_1820.
- H(+) + NADH(2-) + 3-oxopalmitoyl-CoA(4-) <-> NAD(+) + (S)-3-hydroxypalmitoyl-CoA in the intracellular. (S)-3-Hydroxyhexadecanoyl-CoA:NAD+ oxidoreductase (EC 1.1.1.211, 1.1.1.35), encoded by RPD_0807 or RPD_3553.
- H2O + (E)-hexadec-2-enoyl-CoA <-> (S)-3-hydroxypalmitoyl-CoA in the intracellular. (S)-3-Hydroxyhexadecanoyl-CoA hydro-lyase (EC 4.2.1.17, 4.2.1.74), encoded by RPD_0151 or RPD_0354 or RPD_0807 or RPD_1545 or RPD_1908 or RPD_3300 or RPD_4005.
- H(+) + 2 a reduced rubredoxin + NAD(+) <-> NADH(2-) + 2 an oxidized rubredoxin in the intracellular. rubredoxin:NAD+ oxidoreductase (EC 1.18.1.1, 1.18.1.3, 1.18.1.4), encoded by RPD_1802.
- H(+) + crotonoyl-CoA(4-) + FADH2 <-> H(+) + butanoyl-CoA + FAD in the intracellular. Butanoyl-CoA:oxygen 2-oxidoreductase (EC 1.3.3.6, 1.3.8.1, 1.3.8.7, 1.3.99.-, 1.3.99.2, 1.3.99.3), encoded by RPD_0270 or RPD_0612 or RPD_0767 or RPD_0804 or RPD_1095 or RPD_1248 or RPD_2198 or RPD_3810 or RPD_4007.
- CoA + 3-oxohexanoyl-CoA <-> acetyl-CoA(4-) + butanoyl-CoA in the intracellular. butanoyl-CoA:acetyl-CoA C-butanoyltransferase (EC 2.3.1.155, 2.3.1.16, 2.3.1.9), encoded by RPD_0306 or RPD_0805 or RPD_1858 or RPD_3105 or RPD_3115 or RPD_3306 or RPD_3318 or RPD_3611 or RPD_3991 or RPD_3551.
- CoA + 3-oxooctanoyl-CoA <-> acetyl-CoA(4-) + hexanoyl-CoA in the intracellular. Hexanoyl-CoA:acetyl-CoA C-acyltransferase (EC 2.3.1.155, 2.3.1.16, 2.3.1.9), encoded by RPD_3551.
- CoA + 3-oxodecanoyl-CoA <-> acetyl-CoA(4-) + octanoyl-CoA(4-) in the intracellular. Octanoyl-CoA:acetyl-CoA C-acyltransferase (EC 2.3.1.155, 2.3.1.16, 2.3.1.9), encoded by RPD_3551.
- CoA + 3-oxolauroyl-CoA <-> acetyl-CoA(4-) + decanoyl-CoA in the intracellular. Decanoyl-CoA:acetyl-CoA C-acyltransferase (EC 2.3.1.155, 2.3.1.16, 2.3.1.9), encoded by RPD_3551.
- CoA + 3-oxotetradecanoyl-CoA <-> acetyl-CoA(4-) + lauroyl-CoA(4-) in the intracellular. Lauroyl-CoA:acetyl-CoA C-acyltransferase (EC 2.3.1.155, 2.3.1.16, 2.3.1.9), encoded by RPD_3551.
- CoA + 3-oxopalmitoyl-CoA(4-) <-> acetyl-CoA(4-) + myristoyl-CoA(4-) in the intracellular. myristoyl-CoA:acetylCoA C-myristoyltransferase (EC 2.3.1.155, 2.3.1.16, 2.3.1.9), encoded by RPD_3551.
- CoA + acetoacetyl-CoA(4-) <-> 2 acetyl-CoA(4-) in the intracellular. Acetyl-CoA:acetyl-CoA C-acetyltransferase (EC 2.3.1.16, 2.3.1.9), encoded by RPD_0306 or RPD_0805 or RPD_1858 or RPD_3105 or RPD_3115 or RPD_3306 or RPD_3318 or RPD_3611 or RPD_3991.
- H(+) + myristoyl-CoA(4-) + FAD <-> H(+) + FADH2 + trans-tetradec-2-enoyl-CoA in the intracellular. Tetradecanoyl-CoA:(acceptor) 2,3-oxidoreductase (EC 1.3.3.6, 1.3.8.7, 1.3.8.8, 1.3.8.9, 1.3.99.-, 1.3.99.13, 1.3.99.3), encoded by RPD_0270 or RPD_0612 or RPD_0767 or RPD_0804 or RPD_1095 or RPD_1248 or RPD_2198 or RPD_3810 or RPD_4007.
- H(+) + lauroyl-CoA(4-) + FAD <-> H(+) + FADH2 + trans-dodec-2-enoyl-CoA(4-) in the intracellular. Lauroyl-CoA:(acceptor) 2,3-oxidoreductase (EC 1.3.3.6, 1.3.8.7, 1.3.8.8, 1.3.99.-, 1.3.99.13, 1.3.99.3), encoded by RPD_0270 or RPD_0612 or RPD_0767 or RPD_0804 or RPD_1095 or RPD_1248 or RPD_2198 or RPD_3810 or RPD_4007.
- H(+) + FADH2 + trans-dec-2-enoyl-CoA <-> H(+) + decanoyl-CoA + FAD in the intracellular. Decanoyl-CoA:(acceptor) 2,3-oxidoreductase (EC 1.3.3.6, 1.3.8.7, 1.3.8.8, 1.3.99.-, 1.3.99.13, 1.3.99.3), encoded by RPD_0270 or RPD_0612 or RPD_0767 or RPD_0804 or RPD_1095 or RPD_1248 or RPD_2198 or RPD_3810 or RPD_4007.
- H(+) + octanoyl-CoA(4-) + FAD <-> H(+) + FADH2 + trans-oct-2-enoyl-CoA in the intracellular. Octanoyl-CoA:oxygen 2-oxidoreductase (EC 1.3.3.6, 1.3.8.7, 1.3.8.8, 1.3.99.-, 1.3.99.13, 1.3.99.3), encoded by RPD_0270 or RPD_0612 or RPD_0767 or RPD_0804 or RPD_1095 or RPD_1248 or RPD_2198 or RPD_3810 or RPD_4007.
- H(+) + FADH2 + trans-hex-2-enoyl-CoA <-> H(+) + hexanoyl-CoA + FAD in the intracellular. Hexanoyl-CoA:(acceptor) 2,3-oxidoreductase (EC 1.3.3.6, 1.3.8.1, 1.3.8.7, 1.3.8.8, 1.3.99.-, 1.3.99.13, 1.3.99.2, 1.3.99.3), encoded by RPD_0270 or RPD_0612 or RPD_0767 or RPD_0804 or RPD_1095 or RPD_1248 or RPD_2198 or RPD_3810 or RPD_4007.
- trans,cis-Lauro-2,6-dienoyl-CoA <-> cis,cis-3,6-Dodecadienoyl-CoA in the intracellular. cis,cis-3,6-Dodecadienoyl-CoA delta3-cis-delta2-trans-isomerase (EC 5.3.3.8), encoded by RPD_0807.
- H(+) + CO(2) + crotonoyl-CoA(4-) + FADH2 <-> 2 H(+) + glutaryl-CoA(5-) + FAD in the intracellular. Glutaryl-CoA:(acceptor) 2,3-oxidoreductase (decarboxylating) (EC 1.3.8.6, 1.3.99.7), encoded by RPD_1264.
- H(+) + palmitoyl-CoA + FAD <-> H(+) + FADH2 + (E)-hexadec-2-enoyl-CoA in the intracellular. Palmitoyl-CoA:oxygen 2-oxidoreductase (EC 1.3.3.6, 1.3.8.7, 1.3.8.8, 1.3.8.9, 1.3.99.-, 1.3.99.13, 1.3.99.3), encoded by RPD_0270 or RPD_0612 or RPD_0767 or RPD_0804 or RPD_1095 or RPD_1248 or RPD_2198 or RPD_3810 or RPD_4007.
- diphosphate(3-) + AMP + palmitoyl-CoA <-> palmitate + CoA + ATP in the intracellular. Palmitate:CoA ligase (AMP-forming) (EC 6.2.1.12, 6.2.1.3), encoded by RPD_1323 or RPD_1569 or RPD_1871 or RPD_3552 or RPD_4410 or MetaCyc_GHDC_1899_MONOMER or MetaCyc_GHDC_3667_MONOMER.

Genes: RPD_0807, RPD_3553, RPD_0932, RPD_0151, RPD_0354, RPD_1545, RPD_1908, RPD_3300, RPD_4005, MetaCyc_GHDC_45_MONOMER, MetaCyc_GHDC_277_MONOMER, MetaCyc_GHDC_365_MONOMER, MetaCyc_GHDC_1154_MONOMER, MetaCyc_GHDC_1571_MONOMER, MetaCyc_GHDC_1860_MONOMER, MetaCyc_GHDC_1936_MONOMER, MetaCyc_GHDC_2749_MONOMER, MetaCyc_GHDC_3662_MONOMER, MetaCyc_GHDC_3668_MONOMER, MetaCyc_GHDC_3871_MONOMER, MetaCyc_GHDC_3979_MONOMER, MetaCyc_GHDC_4369_MONOMER, RPD_0270, RPD_0612, RPD_0767, RPD_0804, RPD_1095, RPD_1248, RPD_2198, RPD_3810, RPD_4007, RPD_0306, RPD_0805, RPD_1858, RPD_3105, RPD_3115, RPD_3306, RPD_3318, RPD_3611, RPD_3991, RPD_3551, RPD_1250, RPD_2034, RPD_2086, RPD_2972, RPD_3495, MetaCyc_GHDC_269_MONOMER, MetaCyc_GHDC_726_MONOMER, MetaCyc_GHDC_1252_MONOMER, MetaCyc_GHDC_1273_MONOMER, MetaCyc_GHDC_1565_MONOMER, MetaCyc_GHDC_2048_MONOMER, MetaCyc_GHDC_2062_MONOMER, MetaCyc_GHDC_2114_MONOMER, MetaCyc_GHDC_2279_MONOMER, MetaCyc_GHDC_2296_MONOMER, MetaCyc_GHDC_2675_MONOMER, MetaCyc_GHDC_4416_MONOMER, RPD_1264, RPD_2215, MetaCyc_GHDC_1528_MONOMER, MetaCyc_GHDC_2246_MONOMER, RPD_1820, RPD_1323, RPD_1569, RPD_1871, RPD_3552, RPD_4410, MetaCyc_GHDC_1899_MONOMER, MetaCyc_GHDC_3667_MONOMER, RPD_1802